Vitamin B2 metabolism in Prevotella oralis HGA0225
Subsystem of AGORA2 Prevotella oralis HGA0225, a genome-scale metabolic model of Prevotella oralis HGA0225, version 2.01. It holds 13 reactions and 14 genes.
Reactions are grouped by the subsystem they have in other AGORA2 strains.

1. 3,4-Dihydroxy-2-butanone-4-phosphate synthase (DB4PS), EC 4.1.99.12
   D-ribulose 5-phosphate(2-) -> 3,4-dihydroxy-2-butanone 4-phosphate + Formate + H+  (cytoplasm)
   Genes: 1203550.3.1014_6.peg
   MetaNetX MNXR26412

2. riboflavin synthase (RBFSa), EC 2.5.1.9
   4-(1-D-Ribitylamino)-5-aminouracil + 3,4-dihydroxy-2-butanone 4-phosphate -> 6,7-Dimethyl-8-(1-D-ribityl)lumazine + 2 H2O + phosphate  (cytoplasm)
   Genes: 1203550.3.1891_8.peg
   MetaNetX MNXR82301

3. riboflavin synthase (RBFSb), EC 2.5.1.9
   2 6,7-Dimethyl-8-(1-D-ribityl)lumazine -> 4-(1-D-Ribitylamino)-5-aminouracil + Riboflavin  (cytoplasm)
   Genes: 1203550.3.21_10.peg
   MetaNetX MNXR84099

4. Riboflavin Kinase (RBFK), EC 2.7.1.26
   ATP + Riboflavin -> ADP + FMN + H+  (cytoplasm)
   Genes: 1203550.3.1724_19_17.peg
   KEGG R00549; MetaNetX MNXR103429

5. FMN Adenylyltransferase (FMNAT), EC 2.7.7.2
   ATP + FMN + H+ -> FAD + Diphosphate  (cytoplasm)
   Genes: 1203550.3.1724_19_17.peg
   Rhea 17240; KEGG R00161; MetaNetX MNXR95501

6. diaminohydroxyphosphoribosylaminopryrimidine deaminase (25drapp) (DHPPDA2), EC 3.5.4.26
   2,5-Diamino-6-(ribosylamino)-4-(3H)-pyrimidinone 5-phosphate + H2O + H+ -> 5-Amino-6-(5-phosphoribosylamino)uracil + Ammonium  (cytoplasm)
   Genes: 1203550.3.1421_2_5.peg

7. 5-amino-6-(5-phosphoribosylamino)uracil reductase (APRAUR), EC 1.1.1.193
   5-Amino-6-(5-phosphoribosylamino)uracil + H+ + NADPH -> 5-Amino-6-(5-phosphoribitylamino)uracil + NADP+  (cytoplasm)
   Genes: 1203550.3.1421_2_5.peg
   MetaNetX MNXR745

8. pyrimidine phosphatase (PMDPHT), EC 3.1.3.-
   5-Amino-6-(5-phosphoribitylamino)uracil + H2O -> 4-(1-D-Ribitylamino)-5-aminouracil + phosphate  (cytoplasm)
   MetaNetX MNXR4352

9. Ferroxidase (FERO), EC 1.16.3.1
   4 Fe2+ + 4 H+ + O2 -> 4 Fe3+ + 2 H2O  (cytoplasm)
   Genes: HMPREF1475_RS03840
   MetaNetX MNXR2250

10. GTP cyclohydrolase II (GTPCII), EC 3.5.4.25
   GTP + 3 H2O -> 2,5-Diamino-6-hydroxy-4-(5-phosphoribosylamino)-pyrimidine + Formate + 2 H+ + Diphosphate  (cytoplasm)
   Genes: 1203550.3.1014_6.peg
   MetaNetX MNXR2835

11. diaminohydroxyphosphoribosylaminopyrimidine deaminase (DHPPDA), EC 3.5.4.26
   2,5-Diamino-6-hydroxy-4-(5-phosphoribosylamino)-pyrimidine + H2O + H+ -> 5-Amino-6-(5-phosphoribosylamino)uracil + Ammonium  (cytoplasm)
   Genes: (HMPREF1475_RS06605 and HMPREF1475_RS06605) or HMPREF1475_RS06385
   MetaNetX MNXR82287

12. GTP diphosphokinase (GTPDPK), EC 2.7.6.5
   ATP + GTP -> AMP + Guanosine 3-diphosphate 5-triphosphate + H+  (cytoplasm)
   Genes: HMPREF1475_RS01025 or HMPREF1475_RS08785 or WP_004368343.1
   MetaNetX MNXR69192

13. 5-Nucleotidase (dTMP) (NTD5_a), EC 3.1.3.35, 3.1.3.5, 3.1.3.89
   H2O + NMN -> phosphate + N-Ribosylnicotinamide  (cytoplasm)
   Genes: HMPREF1475_RS04735 or HMPREF1475_RS04740 or HMPREF1475_RS00725
   MetaNetX MNXR15016

Genes: 1203550.3.1421_2_5.peg, 1203550.3.1014_6.peg, HMPREF1475_RS06605, HMPREF1475_RS06385, HMPREF1475_RS03840, 1203550.3.1724_19_17.peg, HMPREF1475_RS01025, HMPREF1475_RS08785, WP_004368343.1, HMPREF1475_RS04735, HMPREF1475_RS04740, HMPREF1475_RS00725, 1203550.3.1891_8.peg, 1203550.3.21_10.peg